# Pyrimidine metabolism - Thermotoga sp. 2812B
KEGG pathway thq00240
Organism: Thermotoga sp. 2812B (Prokaryotes > Bacteria > Thermotogota > Thermotoga)
Projected from a reference pathway through KEGG orthologs, so not all of it need apply to this organism.
Class: Metabolism > Nucleotide metabolism

De novo pyrimidine biosynthesis, glutamine (+ PRPP) => UMP (module M00051, complete in this genome):
1. L-Glutamine => Carbamoyl phosphate. 2 ATP + L-Glutamine + HCO3- + H2O <=> 2 ADP + Orthophosphate + L-Glutamate + Carbamoyl phosphate (R00575, EC 6.3.5.5). Catalysed by carbamoyl-phosphate synthase large subunit: T2812B_01895, T2812B_00845; carbamoyl-phosphate synthase small subunit: T2812B_01890.
2. Carbamoyl phosphate => N-Carbamoyl-L-aspartate. Carbamoyl phosphate + L-Aspartate <=> Orthophosphate + N-Carbamoyl-L-aspartate (R01397, EC 2.1.3.2). Catalysed by aspartate carbamoyltransferase: pyrB (T2812B_06550).
3. N-Carbamoyl-L-aspartate <=> (S)-Dihydroorotate. (S)-Dihydroorotate + H2O <=> N-Carbamoyl-L-aspartate (R01993, EC 3.5.2.3). Catalysed by dihydroorotase: pyrC (T2812B_03050).
4. (S)-Dihydroorotate <=> Orotate. (S)-Dihydroorotate + NAD+ <=> Orotate + H+ + NADH (R01869, EC 1.3.1.14). Catalysed by dihydroorotate dehydrogenase electron transfer subunit: T2812B_03055; dihydroorotate dehydrogenase (NAD+) catalytic subunit: T2812B_03060.
5. Orotate + 5-Phospho-alpha-D-ribose 1-diphosphate <=> Orotidine 5'-phosphate. Orotidine 5'-phosphate + Diphosphate <=> Orotate + 5-Phospho-alpha-D-ribose 1-diphosphate (R01870, EC 2.4.2.10). Catalysed by orotate phosphoribosyltransferase: pyrE (T2812B_03070).
6. Orotidine 5'-phosphate => UMP. Orotidine 5'-phosphate <=> UMP + CO2 (R00965, EC 4.1.1.23). Catalysed by orotidine-5'-phosphate decarboxylase: T2812B_03065.

Pyrimidine ribonucleotide biosynthesis, UMP => UDP/UTP,CDP/CTP (module M00052, partly present):
1. UMP <=> UDP. ATP + UMP <=> ADP + UDP (R00158, EC 2.7.4.22). Catalysed by uridylate kinase: pyrH (T2812B_06355).
2. UDP <=> UTP. Reaction R00156. No gene is listed for this step.
3. UTP => CTP. ATP + UTP + Ammonia <=> ADP + Orthophosphate + CTP (R00571, EC 6.3.4.2). Catalysed by CTP synthase: pyrG (T2812B_00635). Alternatively: ATP + UTP + L-Glutamine + H2O <=> ADP + Orthophosphate + CTP + L-Glutamate (R00573, EC 6.3.4.2). Catalysed by CTP synthase: pyrG.
4. CTP <=> CDP. Reaction R00570. No gene is listed for this step.

Further reactions:
- UDP => dUDP. dUDP + Thioredoxin disulfide + H2O <=> Thioredoxin + UDP (R02018, EC 1.17.4.1). Catalysed by ribonucleoside-diphosphate reductase alpha chain: T2812B_04205.
- dUMP => dTMP. 5,10-Methylenetetrahydrofolate + dUMP + NADPH + H+ <=> Tetrahydrofolate + dTMP + NADP+ (R06613, EC 2.1.1.148). Catalysed by thymidylate synthase (FAD): thyX (T2812B_02440).
- dTMP => dTDP. ATP + dTMP <=> ADP + dTDP (R02094, EC 2.7.4.9). Catalysed by dTMP kinase: T2812B_08490.
- Uracil => UMP. UMP + Diphosphate <=> Uracil + 5-Phospho-alpha-D-ribose 1-diphosphate (R00966, EC 2.4.2.9). Catalysed by uracil phosphoribosyltransferase: upp (T2812B_01050).
- UMP => Uridine. UMP + H2O <=> Uridine + Orthophosphate (R00963, EC 3.1.3.5). Catalysed by 5'/3'-nucleotidase: T2812B_05835; 5'-nucleotidase / UDP-sugar diphosphatase: ushA (T2812B_04765).
- Uridine => UMP. ATP + Uridine <=> ADP + UMP (R00964, EC 2.7.1.48). Catalysed by uridine kinase: T2812B_00900.
- Uracil <=> Pseudouridine 5'-phosphate. Uracil + D-Ribose 5-phosphate <=> Pseudouridine 5'-phosphate + H2O (R01055, EC 4.2.1.70). Catalysed by pseudouridylate synthase: T2812B_06865.
- Uridine => UMP. UTP + Uridine <=> UDP + UMP (R00967). Catalysed by uridine kinase: T2812B_00900.
- Uridine => UMP. GTP + Uridine <=> GDP + UMP (R00968, EC 2.7.1.48). Catalysed by uridine kinase: T2812B_00900.
- Uridine => UMP. ITP + Uridine <=> IDP + UMP (R00970). Catalysed by uridine kinase: T2812B_00900.
- Uridine <=> Uracil. Uridine + Orthophosphate <=> Uracil + alpha-D-Ribose 1-phosphate (R01876, EC 2.4.2.2). Catalysed by pyrimidine-nucleoside phosphorylase: T2812B_05880.
- Uridine => UMP. dGTP + Uridine <=> dGDP + UMP (R01880). Catalysed by uridine kinase: T2812B_00900.
- Uridine => UMP. dTTP + Uridine <=> dTDP + UMP (R02097). Catalysed by uridine kinase: T2812B_00900.
- Uridine => UMP. dCTP + Uridine <=> dCDP + UMP (R02327). Catalysed by uridine kinase: T2812B_00900.
- Uridine => UMP. dUTP + Uridine <=> dUDP + UMP (R02332). Catalysed by uridine kinase: T2812B_00900.
- dUMP => dUDP. ATP + dUMP <=> ADP + dUDP (R02098, EC 2.7.4.9). Catalysed by dTMP kinase: T2812B_08490.
- dUMP => Deoxyuridine. dUMP + H2O <=> Deoxyuridine + Orthophosphate (R02102, EC 3.1.3.5). Catalysed by 5'/3'-nucleotidase: T2812B_05835; 5'-nucleotidase / UDP-sugar diphosphatase: ushA.
- Deoxyuridine => dUMP. ATP + Deoxyuridine <=> ADP + dUMP (R02099, EC 2.7.1.21). Catalysed by thymidine kinase: T2812B_02730.
- Deoxyuridine <=> Uracil. Deoxyuridine + Orthophosphate <=> Uracil + 2-Deoxy-D-ribose 1-phosphate (R02484, EC 2.4.2.2). Catalysed by pyrimidine-nucleoside phosphorylase: T2812B_05880.
- dTMP => Thymidine. dTMP + H2O <=> Thymidine + Orthophosphate (R01569, EC 3.1.3.5). Catalysed by 5'/3'-nucleotidase: T2812B_05835; 5'-nucleotidase / UDP-sugar diphosphatase: ushA.
- Thymidine => dTMP. ATP + Thymidine <=> ADP + dTMP (R01567, EC 2.7.1.21). Catalysed by thymidine kinase: T2812B_02730.
- Thymidine <=> Thymine + 2-Deoxy-D-ribose 1-phosphate. Thymidine + Orthophosphate <=> Thymine + 2-Deoxy-D-ribose 1-phosphate (R01570, EC 2.4.2.2). Catalysed by pyrimidine-nucleoside phosphorylase: T2812B_05880.
- dTTP => dTMP. dTTP + H2O <=> dTMP + Diphosphate (R11323, EC 3.6.1.9, 3.6.1.-). Catalysed by nucleoside triphosphate diphosphatase: T2812B_00075; nucleoside triphosphate pyrophosphatase: T2812B_06115.
- UTP => UMP. UTP + H2O <=> UMP + Diphosphate (R00662, EC 3.6.1.9, 3.6.1.-). Catalysed by nucleoside triphosphate diphosphatase: T2812B_00075; nucleoside triphosphate pyrophosphatase: T2812B_06115.
- UTP => dUTP. UTP + Formate <=> dUTP + CO2 + H2O (R11635, EC 1.1.98.6). Catalysed by ribonucleoside-triphosphate reductase (formate): T2812B_02815.
- CTP => CMP. CTP + H2O <=> CMP + Diphosphate (R00515, EC 3.6.1.9, 3.6.1.-). Catalysed by nucleoside triphosphate diphosphatase: T2812B_00075; nucleoside triphosphate pyrophosphatase: T2812B_06115.
- Cytosine <=> Cytidine. Cytidine + Orthophosphate <=> Cytosine + alpha-D-Ribose 1-phosphate (R02296, EC 2.4.2.2). Catalysed by pyrimidine-nucleoside phosphorylase: T2812B_05880.
- Cytidine => CMP. ATP + Cytidine <=> ADP + CMP (R00513, EC 2.7.1.48). Catalysed by uridine kinase: T2812B_00900.
- CMP => Cytidine. CMP + H2O <=> Cytidine + Orthophosphate (R00511, EC 3.1.3.5). Catalysed by 5'/3'-nucleotidase: T2812B_05835; 5'-nucleotidase / UDP-sugar diphosphatase: ushA.
- Cytidine => CMP. UTP + Cytidine <=> UDP + CMP (R00516). Catalysed by uridine kinase: T2812B_00900.
- CMP <=> CDP. ATP + CMP <=> ADP + CDP (R00512, EC 2.7.4.25). Catalysed by CMP/dCMP kinase: cmk (T2812B_06975).
- CDP => dCDP. dCDP + Thioredoxin disulfide + H2O <=> Thioredoxin + CDP (R02024, EC 1.17.4.1). Catalysed by ribonucleoside-diphosphate reductase alpha chain: T2812B_04205.
- dCMP => dUMP. dCMP + H2O <=> dUMP + Ammonia (R01663, EC 3.5.4.12). Catalysed by dCMP deaminase: T2812B_02715.
- dCMP => Deoxycytidine. dCMP + H2O <=> Deoxycytidine + Orthophosphate (R01664, EC 3.1.3.5). Catalysed by 5'/3'-nucleotidase: T2812B_05835; 5'-nucleotidase / UDP-sugar diphosphatase: ushA.
- dCMP <=> dCDP. ATP + dCMP <=> ADP + dCDP (R01665, EC 2.7.4.25). Catalysed by CMP/dCMP kinase: cmk.
- Deoxycytidine => Deoxyuridine. Deoxycytidine + H2O <=> Deoxyuridine + Ammonia (R02485, EC 3.5.4.5). Catalysed by cytidine deaminase: T2812B_00410.
- Cytidine => CMP. GTP + Cytidine <=> GDP + CMP (R00517, EC 2.7.1.48). Catalysed by uridine kinase: T2812B_00900.
- Cytidine => CMP. dATP + Cytidine <=> dADP + CMP (R01548). Catalysed by uridine kinase: T2812B_00900.
- Cytidine => Uridine. Cytidine + H2O <=> Uridine + Ammonia (R01878, EC 3.5.4.5). Catalysed by cytidine deaminase: T2812B_00410.
- Cytidine => CMP. dGTP + Cytidine <=> dGDP + CMP (R02091). Catalysed by uridine kinase: T2812B_00900.
- Cytidine => CMP. dCTP + Cytidine <=> dCDP + CMP (R02371). Catalysed by uridine kinase: T2812B_00900.
- Cytidine => CMP. dUTP + Cytidine <=> dUDP + CMP (R02372). Catalysed by uridine kinase: T2812B_00900.
- CTP => dCTP. CTP + Formate <=> dCTP + CO2 + H2O (R11636, EC 1.1.98.6). Catalysed by ribonucleoside-triphosphate reductase (formate): T2812B_02815.
- 3'-UMP => Uridine. 3'-UMP + H2O <=> Uridine + Orthophosphate (R01877, EC 3.1.3.6). Catalysed by 5'/3'-nucleotidase: T2812B_05835.
- 3'-CMP => Cytidine. 3'-CMP + H2O <=> Cytidine + Orthophosphate (R02370, EC 3.1.3.6). Catalysed by 5'/3'-nucleotidase: T2812B_05835.

Modules complete in this genome:
- De novo pyrimidine biosynthesis, glutamine (+ PRPP) => UMP (M00051)
